Porphyrin and chlorophyll metabolism in Limosilactobacillus reuteri
Subsystem of Lactobacillus reuteri strain KLR3005 (Tjmoutinho/Lactobacillus), a genome-scale metabolic model of Limosilactobacillus reuteri. It holds 23 reactions and 13 genes.
The model file names no subsystems; reactions are grouped by the subsystem or pathway that their identifiers have in BiGG, VMH, KEGG or MetaCyc, so a group may be only a fragment of its pathway.

reaction | equation | compartment | EC | gene rule | PMID
rxn00029_c: 5-aminolevulinate hydro-lyase (adding 5-aminolevulinate and cyclizing; porphobilinogen-forming) | 2 5-Aminolevulinate => 2 H2O + H+ + Porphobilinogen | cytosol | 4.2.1.24 | 1598_._302_._peg_._2228 | -
rxn00060_c: porphobilinogen:(4-[2-carboxyethyl]-3-[carboxymethyl]pyrrol-2-yl)methyltransferase (hydrolysing) | H2O + 4 Porphobilinogen => 4 NH3 + Hydroxymethylbilane | cytosol | 2.5.1.61, 4.3.1.8 | 1598_._302_._peg_._2227 | -
rxn02264_c: Hydroxymethylbilane hydro-lyase(cyclizing) | Hydroxymethylbilane <=> H2O + UroporphyrinogenIII | cytosol | 4.2.1.75 | 1598_._302_._peg_._2217 | -
rxn04385_c: L-threonine-O-3-phosphate carboxy-lyase | H+ + L-Threonine phosphate => CO2 + (R)-1-Aminopropan-2-yl phosphate | cytosol | 4.1.1.81 | 1598_._302_._peg_._2206 | -
rxn04384_c: adenosylcobyric acid:(R)-1-aminopropan-2-yl phosphate ligase | ATP + (R)-1-Aminopropan-2-yl phosphate + Adenosylcobyric acid <=> ADP + Phosphate + H+ + Adenosyl cobinamide phosphate | cytosol | 6.3.1.10 | 1598_._302_._peg_._2208 | -
rxn03536_c: Adenosyl cobinamide kinase | ATP + Adenosyl cobinamide <=> ADP + H+ + Adenosyl cobinamide phosphate | cytosol | 2.7.1.156 | 1598_._302_._peg_._1351 | -
rxn04413_c: rxn04413 | GTP + Adenosyl cobinamide <=> GDP + H+ + Adenosyl cobinamide phosphate | cytosol | 2.7.1.156 | 1598_._302_._peg_._1351 | -
rxn03537_c: Adenosyl cobinamide phosphate guanyltransferase | GTP + Adenosyl cobinamide phosphate => PPi + H+ + Adenosylcobinamide-GDP | cytosol | 2.7.7.62 | - | -
rxn03538_c: Adenosylcobalamin 5'-phosphate synthase | alpha-Ribazole + Adenosylcobinamide-GDP <=> H+ + GMP + Calomide | cytosol | 2.7.8.26 | 1598_._302_._peg_._2231 | -
rxn03540_c: adenosylcobyric acid synthase (glutamine-hydrolysing) | 4 H2O + 4 ATP + 4 L-Glutamine + Adenosyl cobyrinate diamide <=> 4 ADP + 4 Phosphate + 4 L-Glutamate + 4 H+ + Adenosylcobyric acid | cytosol | 6.3.5.10 | 1598_._302_._peg_._2224 | -
rxn06937_c: L-Glutamate:tRNA(Glu) ligase (AMP-forming) | ATP + L-Glutamate + tRNA-Glu => PPi + AMP + H+ + L-Glutamyl-tRNA-Glu | cytosol | 6.1.1.17, 6.1.1.24 | 1598_._302_._peg_._1789 | -
rxn06591_c: L-glutamate-semialdehyde: NADP+ oxidoreductase(L-glutamyl-tRNA(Glu)-forming) | NADPH + H+ + L-Glutamyl-tRNA-Glu <=> NADP + L-Glutamate1-semialdehyde + tRNA-Glu | cytosol | 1.2.1.70 | 1598_._302_._peg_._2226 | -
rxn05054_c: adenosylcobyric acid:(R)-1-aminopropan-2-ol ligase (ADP-forming) | ATP + 1-Aminopropan-2-ol + Adenosylcobyric acid <=> ADP + Phosphate + H+ + Adenosyl cobinamide | cytosol | 6.3.1.10 | 1598_._302_._peg_._2208 | -
rxn02897_c: Nicotinate-nucleotide:dimethylbenzimidazole phospho-D-ribosyltransferase | Nicotinate ribonucleotide + Dimethylbenzimidazole <=> H+ + Niacin + alpha-Ribazole 5'-phosphate | cytosol | 2.4.2.21 | 1598_._302_._peg_._2234 | -
rxn03150_c: alpha-ribazole 5-phosphate phosphatase | H2O + alpha-Ribazole 5'-phosphate => Phosphate + alpha-Ribazole | cytosol | 3.1.3.73 | - | -
rxn00224_c: protoheme ferro-lyase (protoporphyrin-forming) | Protoporphyrin + Fe2+ <=> Heme + 2 H+ | cytosol | 4.99.1.1 | 1598_._302_._peg_._1159 | -
rxn02304_c: Protoporphyrinogen-IX:oxygen oxidoreductase | 6 H2O + 2 Protoporphyrin => 3 O2 + 2 ProtoporphyrinogenIX | cytosol | 1.3.3.4 | - | -
rxn02303_c: Coproporphyrinogen:oxygen oxidoreductase(decarboxylating) | 2 H2O + 2 CO2 + ProtoporphyrinogenIX => O2 + 2 H+ + CoproporphyrinogenIII | cytosol | 1.3.3.3 | - | -
rxn02288_c: Uroporphyrinogen-III carboxy-lyase | 4 CO2 + CoproporphyrinogenIII => 4 H+ + UroporphyrinogenIII | cytosol | 4.1.1.37 | - | -
rxn05029_c: ATP:cobinamide Cobeta-adenosyltransferase | ATP + H+ + Cobinamide => Triphosphate + Adenosyl cobinamide | cytosol | 2.5.1.17 | - | -
rxn02774_c: S-Adenosyl-L-methionine:uroporphyrin-III C-methyltransferase | NAD + Precorrin 2 => NADH + 2 H+ + Sirohydrochlorin | cytosol | 1.3.1.76 | - | -
rxn04045_c: sirohydrochlorin cobalt-lyase | Co2+ + Sirohydrochlorin <=> 2 H+ + Cobalt-precorrin 2 | cytosol | 4.99.1.3 | 1598_._302_._peg_._2218 | -
rxn02056_c: S-Adenosyl-L-methionine:uroporphyrin-III C-methyltransferase | Sirohydrochlorin + Fe2+ => 2 H+ + Siroheme | cytosol | 4.99.1.4 | - | -

Genes: 1598_._302_._peg_._2208, 1598_._302_._peg_._2227, 1598_._302_._peg_._2217, 1598_._302_._peg_._1789, 1598_._302_._peg_._2228, 1598_._302_._peg_._2206, 1598_._302_._peg_._1351, 1598_._302_._peg_._2224, 1598_._302_._peg_._2218, 1598_._302_._peg_._2231, 1598_._302_._peg_._2234, 1598_._302_._peg_._2226, 1598_._302_._peg_._1159